A KEGG organism pathway
Organism: Bacillus sp. 1NLA3E (Prokaryotes > Bacteria > Bacilli > Bacillus)
Genes are placed on KEGG's reference pathway by orthology. The organism may not use every step.

## Reactions
- Benzyl alcohol => Benzaldehyde. Benzyl alcohol + NAD+ <=> Benzaldehyde + NADH + H+ (R01763, EC 1.1.1.90). Catalysed by aryl-alcohol dehydrogenase: B1NLA3E_14025.
- Toluene => o-Cresol. Toluene + Oxygen + NADH + H+ <=> o-Cresol + NAD+ + H2O (R03560, EC 1.14.13.243). Catalysed by phenol/toluene 2-monooxygenase (NADH) P3/A3: B1NLA3E_08465; phenol/toluene 2-monooxygenase (NADH) P1/A1: B1NLA3E_08455; phenol/toluene 2-monooxygenase (NADH) P2/A2: B1NLA3E_08460.
- o-Cresol => 2,3-Dihydroxytoluene. o-Cresol + Oxygen + NADH + H+ <=> 2,3-Dihydroxytoluene + NAD+ + H2O (R03608, EC 1.14.13.243). Catalysed by phenol/toluene 2-monooxygenase (NADH) P3/A3: B1NLA3E_08465; phenol/toluene 2-monooxygenase (NADH) P1/A1: B1NLA3E_08455; phenol/toluene 2-monooxygenase (NADH) P2/A2: B1NLA3E_08460.

## Compounds on the reference map, across all species
Succinyl-CoA; 4-Hydroxybenzoate; Benzoate; 3,4-Dihydroxybenzoate; Benzaldehyde; Benzoyl-CoA; Benzyl alcohol; 3-Hydroxybenzoate; 4-Hydroxybenzaldehyde; Toluene; 3-Cresol; 4-Cresol; o-Cresol; 4-Sulfobenzoate; 2,3-Dihydroxytoluene; 3-Hydroxybenzaldehyde; 3-Hydroxybenzyl alcohol; 3-Methyl-cis,cis-hexadienedioate; 3-Methylmuconolactone; 4-Methylmuconolactone; Toluene-cis-dihydrodiol; Toluene-4-sulfonate; 4-Sulfobenzyl alcohol; 4-Sulfobenzaldehyde; 4-Methylcatechol; Benzylsuccinate; Benzylsuccinyl-CoA; E-Phenylitaconyl-CoA; (2S)-[(R)-Hydroxy(phenyl)methyl]succinyl-CoA; (S)-2-Benzoylsuccinyl-CoA; 2,4-Dimethylphenol; 2,4-Dichlorotoluene; 4,6-Dichloro-3-methyl-cis-1,2-dihydroxycyclohexa-3,5-diene; 4,6-Dichloro-3-methylcatechol; 3,5-Dichloro-2-methylmuconate; 2-Chloro-5-methyl-cis-dienelactone; 2-Chloro-5-methylmaleylacetate; 5-Methylmaleylacetate; 2-Methyl-3-oxoadipate; 3,5-Dichloro-2-methylmuconolactone; 3-Chloro-2-methyldienelactone; 3-Chloro-2-methylmaleylacetate; 4-Methyl-3-oxoadipate-enol-lactone; 4-Methyl-3-oxoadipate; 4-Hydroxy-3-methylbenzaldehyde; 4-Hydroxy-3-methylbenzoate; 4-Hydroxyisophthalate

Name of this pathway: Toluene degradation - Bacillus sp. 1NLA3E
KEGG pathway baci00623
Class: Metabolism > Xenobiotics biodegradation and metabolism

## Related pathways
- Benzoate degradation; Xylene degradation
